One subsystem of AGORA2 Escherichia coli DEC4B, a genome-scale metabolic model of Escherichia coli DEC4B, version 2.01: 4 reactions and 6 genes.

- Adenine + 5-Phospho-alpha-D-ribose 1-diphosphate -> AMP + Diphosphate in the cytosol. Adenine Phosphoribosyltransferase (EC 2.4.2.7, 2.4.2.8), encoded by BC31_RS24180 or WP_001301904.1.
- Guanine + 5-Phospho-alpha-D-ribose 1-diphosphate -> GMP + Diphosphate in the cytosol. Guanine Phosphoribosyltransferase (EC 2.4.2.22, 2.4.2.7, 2.4.2.8), encoded by BC31_RS00905 or BC31_RS25335.
- Hypoxanthine + 5-Phospho-alpha-D-ribose 1-diphosphate -> IMP + Diphosphate in the cytosol. Hypoxanthine Phosphoribosyltransferase (Hypoxanthine) (EC 2.4.2.8), encoded by BC31_RS00905.
- 5-Phospho-alpha-D-ribose 1-diphosphate + uracil -> Diphosphate + UMP in the cytosol. uracil phosphoribosyltransferase (EC 2.4.2.9), encoded by (WP_001295473.1 or BC31_RS11325) and unknown gene.

Subsystem: Nucleotide salvage pathway